akk_GCF_000020225.1 (Zhangjyfree/fast-mic-manuscript): streptomycin biosynthesis
Organism: an organism or community that the file does not name
5 reactions and 1 gene.

reaction | equation | compartment | EC | gene rule | PMID
rxn00704_c0: alpha-D-Glucose 1-phosphate 1,6-phosphomutase | Glucose-1-phosphate <=> D-glucose-6-phosphate | cytosol | 5.4.2.2 | NC_010655_1_156 | -
rxn00778_c0: D-Ribose 1,5-phosphomutase | Ribose 1-phosphate <=> ribose-5-phosphate | cytosol | 5.4.2.2 | NC_010655_1_156 | -
rxn02379_c0: alpha-D-Hexose 1-phosphate 1,6-phosphomutase | alpha-D-Hexose 1-phosphate <=> alpha-D-Hexose 6-phosphate | cytosol | 5.4.2.2 | NC_010655_1_156 | -
rxn12204_c0: alpha-D-glucose 1,6-phosphomutase | Glucose-1-phosphate <=> beta-D-Glucose 6-phosphate | cytosol | 5.4.2.2 | NC_010655_1_156 | -
rxn15115_c0: D-Ribose 1,5-phosphomutase | Ribose 1-phosphate <=> alpha-D-Ribose 5-phosphate | cytosol | 5.4.2.2 | NC_010655_1_156 | -